585529.3 (emmamglass/ProbioticsAndWomensHealth): Valine, leucine and isoleucine biosynthesis
Organism: Corynebacterium genitalium ATCC 33030
17 reactions and 10 genes.
The model file names no subsystems; reactions are grouped by the subsystem or pathway that their identifiers have in BiGG, VMH, KEGG or MetaCyc, so a group may be only a fragment of its pathway.
The model names genes by KEGG entries, such as csan:E3227_10155. These are probably homologs, not this organism's own genes.

1. (2R,3S)-3-isopropylmalate:NAD+ oxidoreductase, EC 1.1.1.85
   3-Isopropylmalate + NAD <-> 2-isopropyl-3-oxosuccinate + NADH + H+  (cytosol)
   Genes: csan:E3227_10155

2. Valine--Pyruvate Aminotransferase, EC 2.6.1.66
   Pyruvate + L-Valine <-> L-Alanine + 3-Methyl-2-oxobutanoate  (cytosol)
   Genes: csan:E3227_05065

3. 2-Isopropylmalate Synthase, EC 2.3.3.13, 4.1.3.12
   H2O + Acetyl-CoA + 3-Methyl-2-oxobutanoate -> 2-Isopropylmalate + CoA + H+  (cytosol)
   Genes: cii:CIMIT_00795

4. Isopropylmalate Isomerase, EC 4.2.1.33
   2-Isopropylmalate <-> H2O + 2-Isopropylmaleate  (cytosol)
   Genes: cii:CIMIT_05425 or csan:E3227_09955

5. Isopropylmalate Isomerase, EC 4.2.1.33
   3-Isopropylmalate <-> 2-Isopropylmaleate + H2O  (cytosol)
   Genes: cii:CIMIT_05425 or csan:E3227_09955

6. (S)-2-acetolactate pyruvate-lyase (carboxylating), EC 2.2.1.6, 4.1.3.18
   2 Pyruvate + H+ -> CO2 + (2S)-2-hydroxy-2-methyl-3-oxobutanoate  (cytosol)
   Genes: cgv:CGLAU_05640 or csan:E3227_00540 or csan:E3227_10205

7. (R)-2,3-Dihydroxy-3-methylbutanoate:NADP+ oxidoreductase (isomerizing), EC 1.1.1.86
   NADPH + H+ + (2S)-2-hydroxy-2-methyl-3-oxobutanoate <-> (2R)-2,3-dihydroxy-3-methylbutanoate + NADP  (cytosol)
   Genes: csan:E3227_10195

8. (R)-2,3-Dihydroxy-3-methylbutanoate hydro-lyase, EC 4.2.1.9
   (2R)-2,3-dihydroxy-3-methylbutanoate -> H2O + 3-Methyl-2-oxobutanoate  (cytosol)
   Genes: cuv:CUREI_05310

9. (S)-2-Acetolactate methylmutase, EC 1.1.1.86, 5.4.99.3
   (2S)-2-hydroxy-2-methyl-3-oxobutanoate <-> 2-Oxo-3-hydroxyisovalerate  (cytosol)
   Genes: csan:E3227_10195

10. (R)-2,3-Dihydroxy-3-methylbutanoate:NADP+ oxidoreductase, EC 1.1.1.86
   NADP + 2,3-Dihydroxy-isovalerate <-> NADPH + H+ + 2-Oxo-3-hydroxyisovalerate  (cytosol)
   Genes: csan:E3227_10195

11. (R)-2-Methylmalate Hydro-Lyase, EC 4.2.1.35
   D-Citramalate <-> H2O + Citraconate  (cytosol)
   Genes: cii:CIMIT_05425 or csan:E3227_09955

12. 2-methylmaleate hydratase
   Citraconate + H2O <-> D-erythro-3-Methylmalate  (cytosol)
   Genes: cii:CIMIT_05425 or csan:E3227_09955

13. (2R,3S)-3-methylmalate:NAD+ oxidoreductase, EC 1.1.1.85
   D-erythro-3-Methylmalate + NAD -> NADH + CO2 + 2-Oxobutyrate  (cytosol)
   Genes: csan:E3227_10155

14. Acetolactate Synthase, EC 2.2.1.6
   Pyruvate + H+ + 2-Oxobutyrate <-> CO2 + 2-Aceto-2-hydroxybutanoate  (cytosol)
   Genes: cgv:CGLAU_05640 or csan:E3227_00540 or csan:E3227_10205

15. (S)-2-Aceto-2-hydroxybutanoate:NADP+ oxidoreductase (isomerizing), EC 1.1.1.86, 5.4.99.3
   2-Aceto-2-hydroxybutanoate <-> (R)-3-Hydroxy-3-methyl-2-oxopentanoate  (cytosol)
   Genes: csan:E3227_10195

16. (R)-2,3-Dihydroxy-3-methylpentanoate:NADP+ oxidoreductase, EC 1.1.1.86
   2,3-Dihydroxy-3-methylvalerate + NADP <-> NADPH + H+ + (R)-3-Hydroxy-3-methyl-2-oxopentanoate  (cytosol)
   Genes: csan:E3227_10195

17. Dihydroxy-Acid Dehydratase, EC 4.2.1.9
   2,3-Dihydroxy-3-methylvalerate -> H2O + 3MOP  (cytosol)
   Genes: cuv:CUREI_05310